One subsystem of AGORA2 Leclercia adecarboxylata KY2, a genome-scale metabolic model of Leclercia adecarboxylata KY2, version 2.01: 5 reactions and 6 genes.
Reactions are grouped by the subsystem they have in other AGORA2 strains.

1. 2-Oxo-2,5-dihydrofuran-5-acetate delta3-delat2-isomerase, EC 5.3.3.4
   Muconolactone <=> 5-Oxo-4,5-dihydrofuran-2-acetate  (cytoplasm)
   Genes: RP28_RS12635

2. 3-oxoadipate enol-lactone hydrolase, EC 3.1.1.24
   5-Oxo-4,5-dihydrofuran-2-acetate + H2O => 3-Oxoadipate + H+  (cytoplasm)
   Genes: RP28_RS12645

3. catechol 1,2-dioxygenase, EC 1.13.11.1
   Catechol + O2 => cis,cis-Muconate + H+  (cytoplasm)
   Genes: RP28_RS12630

4. muconate cycloisomerase, EC 5.5.1.1
   cis,cis-Muconate + H+ <=> mucolactone  (cytoplasm)
   Genes: RP28_RS12640

5. 4-carboxymuconolactone decarboxylase, EC 4.1.1.44
   2-Carboxy-2,5-dihydro-5-oxofuran-2-acetate + H+ => 5-Oxo-4,5-dihydrofuran-2-acetate + CO2  (cytoplasm)
   Genes: RP28_RS01105 or RP28_RS20900

Subsystem: Benzoate degradation